Pathway: Lipoic acid metabolism - Streptococcus suis JS14 (serotype 14)
KEGG pathway sui00785
Organism: Streptococcus suis JS14 (serotype 14) (Prokaryotes > Bacteria > Bacilli > Streptococcus)
Genes are placed on KEGG's reference pathway by orthology. The organism may not use every step.
Class: Metabolism > Metabolism of cofactors and vitamins

## Pyruvate oxidation, pyruvate => acetyl-CoA (module M00307, complete in this genome)
1) Pyruvate + Thiamin diphosphate => 2-(alpha-Hydroxyethyl)thiamine diphosphate. Pyruvate + Thiamin diphosphate <=> 2-(alpha-Hydroxyethyl)thiamine diphosphate + CO2 (R00014, EC 1.2.4.1). Catalysed by pyruvate dehydrogenase E1 component subunit alpha: SSUJS14_1799; pyruvate dehydrogenase E1 component subunit beta: SSUJS14_1798.
2) 2-(alpha-Hydroxyethyl)thiamine diphosphate + Enzyme N6-(lipoyl)lysine <=> [Dihydrolipoyllysine-residue acetyltransferase] S-acetyldihydrolipoyllysine + Thiamin diphosphate (R03270, EC 1.2.4.1). Catalysed by pyruvate dehydrogenase E1 component subunit alpha: SSUJS14_1799; pyruvate dehydrogenase E1 component subunit beta: SSUJS14_1798.
3) [Dihydrolipoyllysine-residue acetyltransferase] S-acetyldihydrolipoyllysine => Acetyl-CoA + Enzyme N6-(dihydrolipoyl)lysine. Acetyl-CoA + Enzyme N6-(dihydrolipoyl)lysine <=> CoA + [Dihydrolipoyllysine-residue acetyltransferase] S-acetyldihydrolipoyllysine (R02569, EC 2.3.1.12). Catalysed by pyruvate dehydrogenase E2 component (dihydrolipoyllysine-residue acetyltransferase): SSUJS14_1797.
- Alternative to steps 1-3: Pyruvate => Acetyl-CoA. Pyruvate + CoA + NAD+ <=> Acetyl-CoA + CO2 + NADH + H+ (R00209, EC 1.2.1.104). Catalysed by pyruvate dehydrogenase E1 component subunit alpha: SSUJS14_1799; pyruvate dehydrogenase E1 component subunit beta: SSUJS14_1798; dihydrolipoyl dehydrogenase: SSUJS14_1796; pyruvate dehydrogenase E2 component (dihydrolipoyllysine-residue acetyltransferase): SSUJS14_1797.
4) Enzyme N6-(dihydrolipoyl)lysine <=> Enzyme N6-(lipoyl)lysine. Enzyme N6-(dihydrolipoyl)lysine + NAD+ <=> Enzyme N6-(lipoyl)lysine + NADH + H+ (R07618, EC 1.8.1.4). Catalysed by dihydrolipoyl dehydrogenase: SSUJS14_1796.

## Further reactions
- Dihydrolipoylprotein <=> Lipoylprotein. Dihydrolipoylprotein + NAD+ <=> Lipoylprotein + NADH + H+ (R03815, EC 1.8.1.4). Catalysed by dihydrolipoyl dehydrogenase: SSUJS14_1796.
- (R)-Lipoate => Lipoyl-AMP. ATP + (R)-Lipoate <=> Diphosphate + Lipoyl-AMP (R07770, EC 6.3.1.20). Catalysed by lipoate---protein ligase: SSUJS14_1793.
- Octanoic acid => [Lipoyl-carrier protein E2]-N6-octanoyl-L-lysine. ATP + Octanoic acid + Lipoyl-carrier protein E2 <=> [Lipoyl-carrier protein E2]-N6-octanoyl-L-lysine + AMP + Diphosphate (R12429, EC 6.3.1.20). Catalysed by lipoate---protein ligase: SSUJS14_1793.
- (R)-Lipoate => Lipoylprotein. ATP + (R)-Lipoate + Glycine cleavage system H <=> Lipoylprotein + AMP + Diphosphate (R12433, EC 6.3.1.20). Catalysed by lipoate---protein ligase: SSUJS14_1793.
- Dihydrolipoate => Dihydrolipoyl-AMP. ATP + Dihydrolipoate <=> Dihydrolipoyl-AMP + Diphosphate (R12434). Catalysed by lipoate---protein ligase: SSUJS14_1793.
- (R)-Lipoate => Enzyme N6-(lipoyl)lysine. ATP + (R)-Lipoate + Lipoyl-carrier protein E2 <=> Enzyme N6-(lipoyl)lysine + AMP + Diphosphate (R12449, EC 6.3.1.20). Catalysed by lipoate---protein ligase: SSUJS14_1793.

## Other genes on the map
- SSUJS14_0288: lipoate-protein ligase

## Modules complete in this genome
- Pyruvate oxidation, pyruvate => acetyl-CoA (M00307)
